Nitrogen metabolism in Desulfovibrio piger ATCC 29098
Subsystem of . (ModelSEED/MicrobiomeNotebooks), a genome-scale metabolic model of Desulfovibrio piger ATCC 29098. It holds 3 reactions and 2 genes.
The model file names no subsystems; reactions are grouped by the subsystem or pathway that their identifiers have in BiGG, VMH, KEGG or MetaCyc, so a group may be only a fragment of its pathway.

1. carbonate hydro-lyase (carbon-dioxide-forming) (rxn00102_c0), EC 4.2.1.1
   H+ + H2CO3 ⇌ H2O + CO2  (cytosol)
   Genes: OLCEDN_09855 or OLCEDN_09855

2. ammonia:NAD+ oxidoreductase (rxn00109_c0), EC 1.7.1.10, 1.7.99.1
   H2O + NAD + NH3 ⇌ NADH + 2 H+ + Hydroxylamine  (cytosol)
   Genes: OLCEDN_00175

3. carbamate hydro-lyase (rxn05064_c0), EC 3.5.1.110, 4.2.1.104
   2 H+ + Carbamate → CO2 + NH3  (cytosol)